Model Exported from COBRA Toolbox (emilpaulitz/PCM): Water-water cycle
Organism: an organism or community that the file does not name
8 reactions and 76 genes.

- Nicotinamide adenine dinucleotide - reduced + H+, proton + 2 Monodehydroascorbate → Nicotinamide adenine dinucleotide + 2 Ascorbate in the chloroplast. NADH:monodehydroascorbate oxidoreductase (EC 1.6.5.4), encoded by KIW84_070820 or lcl_JAMSHJ010000007.1_prot_KAI5383587.1_1183 or lcl_JAMSHJ010000007.1_prot_KAI5383588.1_1184.
- Hydrogen peroxide + Ascorbate → 2 H2O, water + Dehydroascorbate in the chloroplast. L-ascorbate:hydrogen-peroxide oxidoreductase (EC 1.11.1.11), encoded by KIW84_052616.
- 2 H2O, water [chloroplast] + 4 H+, proton [chloroplast] + 4 Photon [chloroplast] + 2 Plastoquinone-9 [chloroplast] → O2, oxygen [chloroplast] + 2 Plastoquinol-9 [chloroplast] + 4 H+, proton [thylakoidLumen]. photosystem II (EC 1.10.3.9), encoded by ((lcl_JAMSHJ010000002.1_prot_KAI5434971.1_2465 or lcl_JAMSHJ010000002.1_prot_KAI5436182.1_3677 or lcl_JAMSHJ010000003.1_prot_KAI5431532.1_7922 or lcl_JAMSHJ010000004.1_prot_KAI5421736.1_7412 or lcl_JAMSHJ010000004.1_prot_KAI5421750.1_7426 or lcl_JAMSHJ010000004.1_prot_KAI5421751.1_7427 or lcl_JAMSHJ010000004.1_prot_KAI5421759.1_7435 or psbA_GeneID:9073046_photosystem_II_protein_D1) and AtCg00070 and psbI_GeneID:9073109_photosystem_II_protein_I and psbM_GeneID:9073072_photosystem_II_protein_M and (lcl_JAMSHJ010000002.1_prot_KAI5434975.1_2470 or lcl_JAMSHJ010000003.1_prot_KAI5424422.1_812 or lcl_JAMSHJ010000004.1_prot_KAI5415656.1_1332 or lcl_JAMSHJ010000007.1_prot_KAI5392170.1_9766 or psbD_GeneID:9073077_photosystem_II_protein_D2) and (lcl_JAMSHJ010000007.1_prot_KAI5392171.1_9767 or psbC_GeneID:9073078_photosystem_II_44_kDa_protein) and psbZ_GeneID:9073080_photosystem_II_protein_Z and psbJ_GeneID:9073102_photosystem_II_protein_J and psbL_GeneID:9073101_photosystem_II_protein_L and psbF_GeneID:9073100_photosystem_II_cytochrome_b and psbE_GeneID:9073099_photosystem_II_cytochrome_b and (lcl_JAMSHJ010000002.1_prot_KAI5434967.1_2462 or lcl_JAMSHJ010000006.1_prot_KAI5399710.1_7064 or psbB_GeneID:9073132_photosystem_II_47_kDa_protein) and psbT_GeneID:9073133_photosystem_II_protein_T and psbN_GeneID:9073134_photosystem_II_protein_N and psbH_GeneID:9073135_photosystem_II_protein_H and At1g06680 and At1g44575 and At1g67740 and At1g79040 and At2g06520 and At2g30570 and At3g21055 and lcl_JAMSHJ010000004.1_prot_KAI5418228.1_3904 and At4g05180) or ((lcl_JAMSHJ010000002.1_prot_KAI5434971.1_2465 or lcl_JAMSHJ010000002.1_prot_KAI5436182.1_3677 or lcl_JAMSHJ010000003.1_prot_KAI5431532.1_7922 or lcl_JAMSHJ010000004.1_prot_KAI5421736.1_7412 or lcl_JAMSHJ010000004.1_prot_KAI5421750.1_7426 or lcl_JAMSHJ010000004.1_prot_KAI5421751.1_7427 or lcl_JAMSHJ010000004.1_prot_KAI5421759.1_7435 or psbA_GeneID:9073046_photosystem_II_protein_D1) and AtCg00070 and psbI_GeneID:9073109_photosystem_II_protein_I and psbM_GeneID:9073072_photosystem_II_protein_M and (lcl_JAMSHJ010000002.1_prot_KAI5434975.1_2470 or lcl_JAMSHJ010000003.1_prot_KAI5424422.1_812 or lcl_JAMSHJ010000004.1_prot_KAI5415656.1_1332 or lcl_JAMSHJ010000007.1_prot_KAI5392170.1_9766 or psbD_GeneID:9073077_photosystem_II_protein_D2) and (lcl_JAMSHJ010000007.1_prot_KAI5392171.1_9767 or psbC_GeneID:9073078_photosystem_II_44_kDa_protein) and psbZ_GeneID:9073080_photosystem_II_protein_Z and psbJ_GeneID:9073102_photosystem_II_protein_J and psbL_GeneID:9073101_photosystem_II_protein_L and psbF_GeneID:9073100_photosystem_II_cytochrome_b and psbE_GeneID:9073099_photosystem_II_cytochrome_b and (lcl_JAMSHJ010000002.1_prot_KAI5434967.1_2462 or lcl_JAMSHJ010000006.1_prot_KAI5399710.1_7064 or psbB_GeneID:9073132_photosystem_II_47_kDa_protein) and psbT_GeneID:9073133_photosystem_II_protein_T and psbN_GeneID:9073134_photosystem_II_protein_N and psbH_GeneID:9073135_photosystem_II_protein_H and At1g06680 and At1g44575 and At1g67740 and At1g79040 and At2g06520 and At2g30570 and At3g21055 and lcl_JAMSHJ010000004.1_prot_KAI5418228.1_3904 and At4g21280) or ((lcl_JAMSHJ010000002.1_prot_KAI5434971.1_2465 or lcl_JAMSHJ010000002.1_prot_KAI5436182.1_3677 or lcl_JAMSHJ010000003.1_prot_KAI5431532.1_7922 or lcl_JAMSHJ010000004.1_prot_KAI5421736.1_7412 or lcl_JAMSHJ010000004.1_prot_KAI5421750.1_7426 or lcl_JAMSHJ010000004.1_prot_KAI5421751.1_7427 or lcl_JAMSHJ010000004.1_prot_KAI5421759.1_7435 or psbA_GeneID:9073046_photosystem_II_protein_D1) and AtCg00070 and psbI_GeneID:9073109_photosystem_II_protein_I and psbM_GeneID:9073072_photosystem_II_protein_M and (lcl_JAMSHJ010000002.1_prot_KAI5434975.1_2470 or lcl_JAMSHJ010000003.1_prot_KAI5424422.1_812 or lcl_JAMSHJ010000004.1_prot_KAI5415656.1_1332 or lcl_JAMSHJ010000007.1_prot_KAI5392170.1_9766 or psbD_GeneID:9073077_photosystem_II_protein_D2) and (lcl_JAMSHJ010000007.1_prot_KAI5392171.1_9767 or psbC_GeneID:9073078_photosystem_II_44_kDa_protein) and psbZ_GeneID:9073080_photosystem_II_protein_Z and psbJ_GeneID:9073102_photosystem_II_protein_J and psbL_GeneID:9073101_photosystem_II_protein_L and psbF_GeneID:9073100_photosystem_II_cytochrome_b and psbE_GeneID:9073099_photosystem_II_cytochrome_b and (lcl_JAMSHJ010000002.1_prot_KAI5434967.1_2462 or lcl_JAMSHJ010000006.1_prot_KAI5399710.1_7064 or psbB_GeneID:9073132_photosystem_II_47_kDa_protein) and psbT_GeneID:9073133_photosystem_II_protein_T and psbN_GeneID:9073134_photosystem_II_protein_N and psbH_GeneID:9073135_photosystem_II_protein_H and At1g06680 and At1g44575 and At1g67740 and At1g79040 and At2g06520 and At2g30570 and At3g21055 and At4g05180 and lcl_JAMSHJ010000004.1_prot_KAI5418228.1_3904) or ((lcl_JAMSHJ010000002.1_prot_KAI5434971.1_2465 or lcl_JAMSHJ010000002.1_prot_KAI5436182.1_3677 or lcl_JAMSHJ010000003.1_prot_KAI5431532.1_7922 or lcl_JAMSHJ010000004.1_prot_KAI5421736.1_7412 or lcl_JAMSHJ010000004.1_prot_KAI5421750.1_7426 or lcl_JAMSHJ010000004.1_prot_KAI5421751.1_7427 or lcl_JAMSHJ010000004.1_prot_KAI5421759.1_7435 or psbA_GeneID:9073046_photosystem_II_protein_D1) and AtCg00070 and psbI_GeneID:9073109_photosystem_II_protein_I and psbM_GeneID:9073072_photosystem_II_protein_M and (lcl_JAMSHJ010000002.1_prot_KAI5434975.1_2470 or lcl_JAMSHJ010000003.1_prot_KAI5424422.1_812 or lcl_JAMSHJ010000004.1_prot_KAI5415656.1_1332 or lcl_JAMSHJ010000007.1_prot_KAI5392170.1_9766 or psbD_GeneID:9073077_photosystem_II_protein_D2) and (lcl_JAMSHJ010000007.1_prot_KAI5392171.1_9767 or psbC_GeneID:9073078_photosystem_II_44_kDa_protein) and psbZ_GeneID:9073080_photosystem_II_protein_Z and psbJ_GeneID:9073102_photosystem_II_protein_J and psbL_GeneID:9073101_photosystem_II_protein_L and psbF_GeneID:9073100_photosystem_II_cytochrome_b and psbE_GeneID:9073099_photosystem_II_cytochrome_b and (lcl_JAMSHJ010000002.1_prot_KAI5434967.1_2462 or lcl_JAMSHJ010000006.1_prot_KAI5399710.1_7064 or psbB_GeneID:9073132_photosystem_II_47_kDa_protein) and psbT_GeneID:9073133_photosystem_II_protein_T and psbN_GeneID:9073134_photosystem_II_protein_N and psbH_GeneID:9073135_photosystem_II_protein_H and At1g06680 and At1g44575 and At1g67740 and At1g79040 and At2g06520 and At2g30570 and At3g21055 and At4g21280 and lcl_JAMSHJ010000004.1_prot_KAI5418228.1_3904).
- 2 H+, proton + 2 Superoxide ⇌ O2, oxygen + Hydrogen peroxide in the chloroplast. superoxide:superoxide oxidoreductase (EC 1.15.1.1), encoded by KIW84_053281 or KIW84_061360 or KIW84_074580.
- O2, oxygen + Reduced ferredoxin → Oxidized ferredoxin + Superoxide in the chloroplast. Mehler reaction, oxygen reduction from PSI (EC 1.97.1.12), encoded by ((lcl_JAMSHJ010000001.1_prot_KAI5440665.1_341 or lcl_JAMSHJ010000002.1_prot_KAI5434973.1_2468 or lcl_JAMSHJ010000007.1_prot_KAI5392340.1_9936 or psaB_GeneID:9073070_photosystem_I_P700_apoprotein_A2) and (lcl_JAMSHJ010000001.1_prot_KAI5440951.1_627 or lcl_JAMSHJ010000002.1_prot_KAI5434974.1_2469 or lcl_JAMSHJ010000007.1_prot_KAI5392168.1_9764 or lcl_JAMSHJ010000007.1_prot_KAI5392169.1_9765 or psaA_GeneID:9073071_photosystem_I_P700_chlorophyll_a_apoprotein_A1) and AtCg00510 and psaJ_GeneID:9073127_photosystem_I_protein_J and (lcl_JAMSHJ010000006.1_prot_KAI5397260.1_4613 or psaC_GeneID:9073063_photosystem_I_protein_C) and lcl_JAMSHJ010000004.1_prot_KAI5423478.1_9151 and At1g08380 and lcl_JAMSHJ010000006.1_prot_KAI5394209.1_1562 and lcl_JAMSHJ010000001.1_prot_KAI5446877.1_6553 and At1g52230 and At1g55670 and At2g20260 and At2g46820 and lcl_JAMSHJ010000003.1_prot_KAI5428442.1_4832 and At5g64040) or ((lcl_JAMSHJ010000001.1_prot_KAI5440665.1_341 or lcl_JAMSHJ010000002.1_prot_KAI5434973.1_2468 or lcl_JAMSHJ010000007.1_prot_KAI5392340.1_9936 or psaB_GeneID:9073070_photosystem_I_P700_apoprotein_A2) and (lcl_JAMSHJ010000001.1_prot_KAI5440951.1_627 or lcl_JAMSHJ010000002.1_prot_KAI5434974.1_2469 or lcl_JAMSHJ010000007.1_prot_KAI5392168.1_9764 or lcl_JAMSHJ010000007.1_prot_KAI5392169.1_9765 or psaA_GeneID:9073071_photosystem_I_P700_chlorophyll_a_apoprotein_A1) and AtCg00510 and psaJ_GeneID:9073127_photosystem_I_protein_J and (lcl_JAMSHJ010000006.1_prot_KAI5397260.1_4613 or psaC_GeneID:9073063_photosystem_I_protein_C) and lcl_JAMSHJ010000004.1_prot_KAI5423478.1_9151 and At1g08380 and lcl_JAMSHJ010000006.1_prot_KAI5394209.1_1562 and lcl_JAMSHJ010000001.1_prot_KAI5446877.1_6553 and At1g55670 and At2g20260 and At2g46820 and At3g16140 and lcl_JAMSHJ010000003.1_prot_KAI5428442.1_4832 and At5g64040) or ((lcl_JAMSHJ010000001.1_prot_KAI5440665.1_341 or lcl_JAMSHJ010000002.1_prot_KAI5434973.1_2468 or lcl_JAMSHJ010000007.1_prot_KAI5392340.1_9936 or psaB_GeneID:9073070_photosystem_I_P700_apoprotein_A2) and (lcl_JAMSHJ010000001.1_prot_KAI5440951.1_627 or lcl_JAMSHJ010000002.1_prot_KAI5434974.1_2469 or lcl_JAMSHJ010000007.1_prot_KAI5392168.1_9764 or lcl_JAMSHJ010000007.1_prot_KAI5392169.1_9765 or psaA_GeneID:9073071_photosystem_I_P700_chlorophyll_a_apoprotein_A1) and AtCg00510 and psaJ_GeneID:9073127_photosystem_I_protein_J and (lcl_JAMSHJ010000006.1_prot_KAI5397260.1_4613 or psaC_GeneID:9073063_photosystem_I_protein_C) and lcl_JAMSHJ010000004.1_prot_KAI5423478.1_9151 and At1g08380 and lcl_JAMSHJ010000006.1_prot_KAI5394209.1_1562 and lcl_JAMSHJ010000001.1_prot_KAI5446877.1_6553 and At1g52230 and At1g55670 and At2g46820 and lcl_JAMSHJ010000003.1_prot_KAI5428442.1_4832 and At4g28750 and At5g64040) or ((lcl_JAMSHJ010000001.1_prot_KAI5440665.1_341 or lcl_JAMSHJ010000002.1_prot_KAI5434973.1_2468 or lcl_JAMSHJ010000007.1_prot_KAI5392340.1_9936 or psaB_GeneID:9073070_photosystem_I_P700_apoprotein_A2) and (lcl_JAMSHJ010000001.1_prot_KAI5440951.1_627 or lcl_JAMSHJ010000002.1_prot_KAI5434974.1_2469 or lcl_JAMSHJ010000007.1_prot_KAI5392168.1_9764 or lcl_JAMSHJ010000007.1_prot_KAI5392169.1_9765 or psaA_GeneID:9073071_photosystem_I_P700_chlorophyll_a_apoprotein_A1) and AtCg00510 and psaJ_GeneID:9073127_photosystem_I_protein_J and (lcl_JAMSHJ010000006.1_prot_KAI5397260.1_4613 or psaC_GeneID:9073063_photosystem_I_protein_C) and At1g08380 and lcl_JAMSHJ010000006.1_prot_KAI5394209.1_1562 and lcl_JAMSHJ010000001.1_prot_KAI5446877.1_6553 and At1g52230 and At1g55670 and At2g20260 and At2g46820 and (lcl_JAMSHJ010000004.1_prot_KAI5423475.1_9153 or lcl_JAMSHJ010000004.1_prot_KAI5423476.1_9157 or lcl_JAMSHJ010000004.1_prot_KAI5423477.1_9154 or lcl_JAMSHJ010000004.1_prot_KAI5423478.1_9151 or lcl_JAMSHJ010000004.1_prot_KAI5423479.1_9156 or lcl_JAMSHJ010000004.1_prot_KAI5423480.1_9155) and lcl_JAMSHJ010000003.1_prot_KAI5428442.1_4832 and At5g64040) or ((lcl_JAMSHJ010000001.1_prot_KAI5440665.1_341 or lcl_JAMSHJ010000002.1_prot_KAI5434973.1_2468 or lcl_JAMSHJ010000007.1_prot_KAI5392340.1_9936 or psaB_GeneID:9073070_photosystem_I_P700_apoprotein_A2) and (lcl_JAMSHJ010000001.1_prot_KAI5440951.1_627 or lcl_JAMSHJ010000002.1_prot_KAI5434974.1_2469 or lcl_JAMSHJ010000007.1_prot_KAI5392168.1_9764 or lcl_JAMSHJ010000007.1_prot_KAI5392169.1_9765 or psaA_GeneID:9073071_photosystem_I_P700_chlorophyll_a_apoprotein_A1) and AtCg00510 and psaJ_GeneID:9073127_photosystem_I_protein_J and (lcl_JAMSHJ010000006.1_prot_KAI5397260.1_4613 or psaC_GeneID:9073063_photosystem_I_protein_C) and lcl_JAMSHJ010000004.1_prot_KAI5423478.1_9151 and At1g08380 and lcl_JAMSHJ010000006.1_prot_KAI5394209.1_1562 and lcl_JAMSHJ010000001.1_prot_KAI5446877.1_6553 and At1g55670 and At2g46820 and At3g16140 and lcl_JAMSHJ010000003.1_prot_KAI5428442.1_4832 and At4g28750 and At5g64040) or ((lcl_JAMSHJ010000001.1_prot_KAI5440665.1_341 or lcl_JAMSHJ010000002.1_prot_KAI5434973.1_2468 or lcl_JAMSHJ010000007.1_prot_KAI5392340.1_9936 or psaB_GeneID:9073070_photosystem_I_P700_apoprotein_A2) and (lcl_JAMSHJ010000001.1_prot_KAI5440951.1_627 or lcl_JAMSHJ010000002.1_prot_KAI5434974.1_2469 or lcl_JAMSHJ010000007.1_prot_KAI5392168.1_9764 or lcl_JAMSHJ010000007.1_prot_KAI5392169.1_9765 or psaA_GeneID:9073071_photosystem_I_P700_chlorophyll_a_apoprotein_A1) and AtCg00510 and psaJ_GeneID:9073127_photosystem_I_protein_J and (lcl_JAMSHJ010000006.1_prot_KAI5397260.1_4613 or psaC_GeneID:9073063_photosystem_I_protein_C) and At1g08380 and lcl_JAMSHJ010000006.1_prot_KAI5394209.1_1562 and lcl_JAMSHJ010000001.1_prot_KAI5446877.1_6553 and At1g55670 and At2g20260 and At2g46820 and At3g16140 and (lcl_JAMSHJ010000004.1_prot_KAI5423475.1_9153 or lcl_JAMSHJ010000004.1_prot_KAI5423476.1_9157 or lcl_JAMSHJ010000004.1_prot_KAI5423477.1_9154 or lcl_JAMSHJ010000004.1_prot_KAI5423478.1_9151 or lcl_JAMSHJ010000004.1_prot_KAI5423479.1_9156 or lcl_JAMSHJ010000004.1_prot_KAI5423480.1_9155) and lcl_JAMSHJ010000003.1_prot_KAI5428442.1_4832 and At5g64040) or ((lcl_JAMSHJ010000001.1_prot_KAI5440665.1_341 or lcl_JAMSHJ010000002.1_prot_KAI5434973.1_2468 or lcl_JAMSHJ010000007.1_prot_KAI5392340.1_9936 or psaB_GeneID:9073070_photosystem_I_P700_apoprotein_A2) and (lcl_JAMSHJ010000001.1_prot_KAI5440951.1_627 or lcl_JAMSHJ010000002.1_prot_KAI5434974.1_2469 or lcl_JAMSHJ010000007.1_prot_KAI5392168.1_9764 or lcl_JAMSHJ010000007.1_prot_KAI5392169.1_9765 or psaA_GeneID:9073071_photosystem_I_P700_chlorophyll_a_apoprotein_A1) and AtCg00510 and psaJ_GeneID:9073127_photosystem_I_protein_J and (lcl_JAMSHJ010000006.1_prot_KAI5397260.1_4613 or psaC_GeneID:9073063_photosystem_I_protein_C) and At1g08380 and lcl_JAMSHJ010000006.1_prot_KAI5394209.1_1562 and lcl_JAMSHJ010000001.1_prot_KAI5446877.1_6553 and At1g52230 and At1g55670 and At2g46820 and (lcl_JAMSHJ010000004.1_prot_KAI5423475.1_9153 or lcl_JAMSHJ010000004.1_prot_KAI5423476.1_9157 or lcl_JAMSHJ010000004.1_prot_KAI5423477.1_9154 or lcl_JAMSHJ010000004.1_prot_KAI5423478.1_9151 or lcl_JAMSHJ010000004.1_prot_KAI5423479.1_9156 or lcl_JAMSHJ010000004.1_prot_KAI5423480.1_9155) and lcl_JAMSHJ010000003.1_prot_KAI5428442.1_4832 and At4g28750 and At5g64040) or ((lcl_JAMSHJ010000001.1_prot_KAI5440665.1_341 or lcl_JAMSHJ010000002.1_prot_KAI5434973.1_2468 or lcl_JAMSHJ010000007.1_prot_KAI5392340.1_9936 or psaB_GeneID:9073070_photosystem_I_P700_apoprotein_A2) and (lcl_JAMSHJ010000001.1_prot_KAI5440951.1_627 or lcl_JAMSHJ010000002.1_prot_KAI5434974.1_2469 or lcl_JAMSHJ010000007.1_prot_KAI5392168.1_9764 or lcl_JAMSHJ010000007.1_prot_KAI5392169.1_9765 or psaA_GeneID:9073071_photosystem_I_P700_chlorophyll_a_apoprotein_A1) and AtCg00510 and psaJ_GeneID:9073127_photosystem_I_protein_J and (lcl_JAMSHJ010000006.1_prot_KAI5397260.1_4613 or psaC_GeneID:9073063_photosystem_I_protein_C) and At1g08380 and lcl_JAMSHJ010000006.1_prot_KAI5394209.1_1562 and lcl_JAMSHJ010000001.1_prot_KAI5446877.1_6553 and At1g55670 and At2g46820 and At3g16140 and (lcl_JAMSHJ010000004.1_prot_KAI5423475.1_9153 or lcl_JAMSHJ010000004.1_prot_KAI5423476.1_9157 or lcl_JAMSHJ010000004.1_prot_KAI5423477.1_9154 or lcl_JAMSHJ010000004.1_prot_KAI5423478.1_9151 or lcl_JAMSHJ010000004.1_prot_KAI5423479.1_9156 or lcl_JAMSHJ010000004.1_prot_KAI5423480.1_9155) and lcl_JAMSHJ010000003.1_prot_KAI5428442.1_4832 and At4g28750 and At5g64040).
- Oxidized ferredoxin + Photon + Reduced plastocyanin → Reduced ferredoxin + Oxidized plastocyanin in the chloroplast. photosystem I (EC 1.97.1.12), encoded by ((lcl_JAMSHJ010000001.1_prot_KAI5440665.1_341 or lcl_JAMSHJ010000002.1_prot_KAI5434973.1_2468 or lcl_JAMSHJ010000007.1_prot_KAI5392340.1_9936 or psaB_GeneID:9073070_photosystem_I_P700_apoprotein_A2) and (lcl_JAMSHJ010000001.1_prot_KAI5440951.1_627 or lcl_JAMSHJ010000002.1_prot_KAI5434974.1_2469 or lcl_JAMSHJ010000007.1_prot_KAI5392168.1_9764 or lcl_JAMSHJ010000007.1_prot_KAI5392169.1_9765 or psaA_GeneID:9073071_photosystem_I_P700_chlorophyll_a_apoprotein_A1) and AtCg00510 and psaJ_GeneID:9073127_photosystem_I_protein_J and (lcl_JAMSHJ010000006.1_prot_KAI5397260.1_4613 or psaC_GeneID:9073063_photosystem_I_protein_C) and lcl_JAMSHJ010000004.1_prot_KAI5423478.1_9151 and At1g08380 and lcl_JAMSHJ010000006.1_prot_KAI5394209.1_1562 and lcl_JAMSHJ010000001.1_prot_KAI5446877.1_6553 and At1g52230 and At1g55670 and At2g20260 and At2g46820 and lcl_JAMSHJ010000003.1_prot_KAI5428442.1_4832 and At5g64040) or ((lcl_JAMSHJ010000001.1_prot_KAI5440665.1_341 or lcl_JAMSHJ010000002.1_prot_KAI5434973.1_2468 or lcl_JAMSHJ010000007.1_prot_KAI5392340.1_9936 or psaB_GeneID:9073070_photosystem_I_P700_apoprotein_A2) and (lcl_JAMSHJ010000001.1_prot_KAI5440951.1_627 or lcl_JAMSHJ010000002.1_prot_KAI5434974.1_2469 or lcl_JAMSHJ010000007.1_prot_KAI5392168.1_9764 or lcl_JAMSHJ010000007.1_prot_KAI5392169.1_9765 or psaA_GeneID:9073071_photosystem_I_P700_chlorophyll_a_apoprotein_A1) and AtCg00510 and psaJ_GeneID:9073127_photosystem_I_protein_J and (lcl_JAMSHJ010000006.1_prot_KAI5397260.1_4613 or psaC_GeneID:9073063_photosystem_I_protein_C) and lcl_JAMSHJ010000004.1_prot_KAI5423478.1_9151 and At1g08380 and lcl_JAMSHJ010000006.1_prot_KAI5394209.1_1562 and lcl_JAMSHJ010000001.1_prot_KAI5446877.1_6553 and At1g55670 and At2g20260 and At2g46820 and At3g16140 and lcl_JAMSHJ010000003.1_prot_KAI5428442.1_4832 and At5g64040) or ((lcl_JAMSHJ010000001.1_prot_KAI5440665.1_341 or lcl_JAMSHJ010000002.1_prot_KAI5434973.1_2468 or lcl_JAMSHJ010000007.1_prot_KAI5392340.1_9936 or psaB_GeneID:9073070_photosystem_I_P700_apoprotein_A2) and (lcl_JAMSHJ010000001.1_prot_KAI5440951.1_627 or lcl_JAMSHJ010000002.1_prot_KAI5434974.1_2469 or lcl_JAMSHJ010000007.1_prot_KAI5392168.1_9764 or lcl_JAMSHJ010000007.1_prot_KAI5392169.1_9765 or psaA_GeneID:9073071_photosystem_I_P700_chlorophyll_a_apoprotein_A1) and AtCg00510 and psaJ_GeneID:9073127_photosystem_I_protein_J and (lcl_JAMSHJ010000006.1_prot_KAI5397260.1_4613 or psaC_GeneID:9073063_photosystem_I_protein_C) and lcl_JAMSHJ010000004.1_prot_KAI5423478.1_9151 and At1g08380 and lcl_JAMSHJ010000006.1_prot_KAI5394209.1_1562 and lcl_JAMSHJ010000001.1_prot_KAI5446877.1_6553 and At1g52230 and At1g55670 and At2g46820 and lcl_JAMSHJ010000003.1_prot_KAI5428442.1_4832 and At4g28750 and At5g64040) or ((lcl_JAMSHJ010000001.1_prot_KAI5440665.1_341 or lcl_JAMSHJ010000002.1_prot_KAI5434973.1_2468 or lcl_JAMSHJ010000007.1_prot_KAI5392340.1_9936 or psaB_GeneID:9073070_photosystem_I_P700_apoprotein_A2) and (lcl_JAMSHJ010000001.1_prot_KAI5440951.1_627 or lcl_JAMSHJ010000002.1_prot_KAI5434974.1_2469 or lcl_JAMSHJ010000007.1_prot_KAI5392168.1_9764 or lcl_JAMSHJ010000007.1_prot_KAI5392169.1_9765 or psaA_GeneID:9073071_photosystem_I_P700_chlorophyll_a_apoprotein_A1) and AtCg00510 and psaJ_GeneID:9073127_photosystem_I_protein_J and (lcl_JAMSHJ010000006.1_prot_KAI5397260.1_4613 or psaC_GeneID:9073063_photosystem_I_protein_C) and At1g08380 and lcl_JAMSHJ010000006.1_prot_KAI5394209.1_1562 and lcl_JAMSHJ010000001.1_prot_KAI5446877.1_6553 and At1g52230 and At1g55670 and At2g20260 and At2g46820 and (lcl_JAMSHJ010000004.1_prot_KAI5423475.1_9153 or lcl_JAMSHJ010000004.1_prot_KAI5423476.1_9157 or lcl_JAMSHJ010000004.1_prot_KAI5423477.1_9154 or lcl_JAMSHJ010000004.1_prot_KAI5423478.1_9151 or lcl_JAMSHJ010000004.1_prot_KAI5423479.1_9156 or lcl_JAMSHJ010000004.1_prot_KAI5423480.1_9155) and lcl_JAMSHJ010000003.1_prot_KAI5428442.1_4832 and At5g64040) or ((lcl_JAMSHJ010000001.1_prot_KAI5440665.1_341 or lcl_JAMSHJ010000002.1_prot_KAI5434973.1_2468 or lcl_JAMSHJ010000007.1_prot_KAI5392340.1_9936 or psaB_GeneID:9073070_photosystem_I_P700_apoprotein_A2) and (lcl_JAMSHJ010000001.1_prot_KAI5440951.1_627 or lcl_JAMSHJ010000002.1_prot_KAI5434974.1_2469 or lcl_JAMSHJ010000007.1_prot_KAI5392168.1_9764 or lcl_JAMSHJ010000007.1_prot_KAI5392169.1_9765 or psaA_GeneID:9073071_photosystem_I_P700_chlorophyll_a_apoprotein_A1) and AtCg00510 and psaJ_GeneID:9073127_photosystem_I_protein_J and (lcl_JAMSHJ010000006.1_prot_KAI5397260.1_4613 or psaC_GeneID:9073063_photosystem_I_protein_C) and lcl_JAMSHJ010000004.1_prot_KAI5423478.1_9151 and At1g08380 and lcl_JAMSHJ010000006.1_prot_KAI5394209.1_1562 and lcl_JAMSHJ010000001.1_prot_KAI5446877.1_6553 and At1g55670 and At2g46820 and At3g16140 and lcl_JAMSHJ010000003.1_prot_KAI5428442.1_4832 and At4g28750 and At5g64040) or ((lcl_JAMSHJ010000001.1_prot_KAI5440665.1_341 or lcl_JAMSHJ010000002.1_prot_KAI5434973.1_2468 or lcl_JAMSHJ010000007.1_prot_KAI5392340.1_9936 or psaB_GeneID:9073070_photosystem_I_P700_apoprotein_A2) and (lcl_JAMSHJ010000001.1_prot_KAI5440951.1_627 or lcl_JAMSHJ010000002.1_prot_KAI5434974.1_2469 or lcl_JAMSHJ010000007.1_prot_KAI5392168.1_9764 or lcl_JAMSHJ010000007.1_prot_KAI5392169.1_9765 or psaA_GeneID:9073071_photosystem_I_P700_chlorophyll_a_apoprotein_A1) and AtCg00510 and psaJ_GeneID:9073127_photosystem_I_protein_J and (lcl_JAMSHJ010000006.1_prot_KAI5397260.1_4613 or psaC_GeneID:9073063_photosystem_I_protein_C) and At1g08380 and lcl_JAMSHJ010000006.1_prot_KAI5394209.1_1562 and lcl_JAMSHJ010000001.1_prot_KAI5446877.1_6553 and At1g55670 and At2g20260 and At2g46820 and At3g16140 and (lcl_JAMSHJ010000004.1_prot_KAI5423475.1_9153 or lcl_JAMSHJ010000004.1_prot_KAI5423476.1_9157 or lcl_JAMSHJ010000004.1_prot_KAI5423477.1_9154 or lcl_JAMSHJ010000004.1_prot_KAI5423478.1_9151 or lcl_JAMSHJ010000004.1_prot_KAI5423479.1_9156 or lcl_JAMSHJ010000004.1_prot_KAI5423480.1_9155) and lcl_JAMSHJ010000003.1_prot_KAI5428442.1_4832 and At5g64040) or ((lcl_JAMSHJ010000001.1_prot_KAI5440665.1_341 or lcl_JAMSHJ010000002.1_prot_KAI5434973.1_2468 or lcl_JAMSHJ010000007.1_prot_KAI5392340.1_9936 or psaB_GeneID:9073070_photosystem_I_P700_apoprotein_A2) and (lcl_JAMSHJ010000001.1_prot_KAI5440951.1_627 or lcl_JAMSHJ010000002.1_prot_KAI5434974.1_2469 or lcl_JAMSHJ010000007.1_prot_KAI5392168.1_9764 or lcl_JAMSHJ010000007.1_prot_KAI5392169.1_9765 or psaA_GeneID:9073071_photosystem_I_P700_chlorophyll_a_apoprotein_A1) and AtCg00510 and psaJ_GeneID:9073127_photosystem_I_protein_J and (lcl_JAMSHJ010000006.1_prot_KAI5397260.1_4613 or psaC_GeneID:9073063_photosystem_I_protein_C) and At1g08380 and lcl_JAMSHJ010000006.1_prot_KAI5394209.1_1562 and lcl_JAMSHJ010000001.1_prot_KAI5446877.1_6553 and At1g52230 and At1g55670 and At2g46820 and (lcl_JAMSHJ010000004.1_prot_KAI5423475.1_9153 or lcl_JAMSHJ010000004.1_prot_KAI5423476.1_9157 or lcl_JAMSHJ010000004.1_prot_KAI5423477.1_9154 or lcl_JAMSHJ010000004.1_prot_KAI5423478.1_9151 or lcl_JAMSHJ010000004.1_prot_KAI5423479.1_9156 or lcl_JAMSHJ010000004.1_prot_KAI5423480.1_9155) and lcl_JAMSHJ010000003.1_prot_KAI5428442.1_4832 and At4g28750 and At5g64040) or ((lcl_JAMSHJ010000001.1_prot_KAI5440665.1_341 or lcl_JAMSHJ010000002.1_prot_KAI5434973.1_2468 or lcl_JAMSHJ010000007.1_prot_KAI5392340.1_9936 or psaB_GeneID:9073070_photosystem_I_P700_apoprotein_A2) and (lcl_JAMSHJ010000001.1_prot_KAI5440951.1_627 or lcl_JAMSHJ010000002.1_prot_KAI5434974.1_2469 or lcl_JAMSHJ010000007.1_prot_KAI5392168.1_9764 or lcl_JAMSHJ010000007.1_prot_KAI5392169.1_9765 or psaA_GeneID:9073071_photosystem_I_P700_chlorophyll_a_apoprotein_A1) and AtCg00510 and psaJ_GeneID:9073127_photosystem_I_protein_J and (lcl_JAMSHJ010000006.1_prot_KAI5397260.1_4613 or psaC_GeneID:9073063_photosystem_I_protein_C) and At1g08380 and lcl_JAMSHJ010000006.1_prot_KAI5394209.1_1562 and lcl_JAMSHJ010000001.1_prot_KAI5446877.1_6553 and At1g55670 and At2g46820 and At3g16140 and (lcl_JAMSHJ010000004.1_prot_KAI5423475.1_9153 or lcl_JAMSHJ010000004.1_prot_KAI5423476.1_9157 or lcl_JAMSHJ010000004.1_prot_KAI5423477.1_9154 or lcl_JAMSHJ010000004.1_prot_KAI5423478.1_9151 or lcl_JAMSHJ010000004.1_prot_KAI5423479.1_9156 or lcl_JAMSHJ010000004.1_prot_KAI5423480.1_9155) and lcl_JAMSHJ010000003.1_prot_KAI5428442.1_4832 and At4g28750 and At5g64040).
- 2 Monodehydroascorbate ⇌ Ascorbate + Dehydroascorbate in the chloroplast. rxn02280 (EC 1.11.1.11), encoded by KIW84_052616.
- Hydrogen peroxide + 2 Ascorbate → 2 H2O, water + 2 Monodehydroascorbate in the chloroplast. L-ascorbate peroxidase (EC 1.11.1.11), encoded by KIW84_052616.